AGORA2 Staphylococcus aureus M0424: Lysine metabolism
Organism: Staphylococcus aureus M0424
8 reactions and 10 genes.

1. 4-hydroxy-tetrahydrodipicolinate synthase (4HTHDS)
   L-Aspartate 4-semialdehyde + Pyruvate ⇌ 4-hydroxy-tetrahydrodipicolinate + H2O + H+  (cytosol)
   Genes: 1158530.3.1979.peg

2. 4-hydroxy-tetrahydrodipicolinate reductase (4HTHDR)
   4-hydroxy-tetrahydrodipicolinate + H+ + NADH ⇌ H2O + NAD+ + 2,3,4,5-Tetrahydrodipicolinate  (cytosol)
   Genes: 1158530.3.1980.peg

3. L,L-diaminopimelate aminotransferase (irreversible) (26DAPLLATi)
   L-glutamate + H2O + H+ + 2,3,4,5-Tetrahydrodipicolinate → LL-2,6-Diaminoheptanedioate + 2-Oxoglutarate  (cytosol)
   Genes: 1158530.3.1981.peg

4. diaminopimelate epimerase (DAPE), EC 5.1.1.7
   LL-2,6-Diaminoheptanedioate ⇌ meso-2,6-Diaminoheptanedioate  (cytosol)
   Genes: UI9_RS13860

5. diaminopimelate decarboxylase (DAPDC), EC 4.1.1.20
   meso-2,6-Diaminoheptanedioate + H+ → CO2 + L-lysine  (cytosol)
   Genes: 1158530.3.1920_21.peg or 1158530.3.2325_21.peg

6. lysine decarboxylase (LYSDC), EC 4.1.1.18
   H+ + L-lysine → 1,5-Diaminopentane + CO2  (cytosol)
   Genes: UI9_RS08780

7. Acetyl-L,L-diaminopimelate aminotransferase (ACEDIPIT), EC 2.6.1.-
   2-Oxoglutarate + N6-Acetyl-LL-2,6-diaminoheptanedioate ⇌ N Acetyl L 2 amino 6 oxopimelate + L-glutamate  (cytosol)
   Genes: 1158530.3.1100.peg or 1158530.3.1982.peg

8. N-acetyl-L,L-diaminopimelate deacetylase irreversible (DAPDAi)
   H2O + N6-Acetyl-LL-2,6-diaminoheptanedioate → LL-2,6-Diaminoheptanedioate + Acetate  (cytosol)
   Genes: 1158530.3.1983_18.peg

Genes: 1158530.3.1981.peg, 1158530.3.1980.peg, 1158530.3.1979.peg, 1158530.3.1100.peg, 1158530.3.1982.peg, 1158530.3.1983_18.peg, 1158530.3.1920_21.peg, 1158530.3.2325_21.peg, UI9_RS13860, UI9_RS08780